Pathway: Metabolic pathways - Klebsiella pasteurii (part 10 of 11)
KEGG pathway kpas01100
Organism: Klebsiella pasteurii (Prokaryotes > Bacteria > Enterobacteria > Klebsiella)
Genes are placed on KEGG's reference pathway by orthology. The organism may not use every step.

[Further reactions]
myo-Inositol 4-phosphate <=> myo-Inositol. myo-Inositol 4-phosphate + H2O <=> myo-Inositol + Orthophosphate (R01186, EC 3.1.3.25). Catalysed by myo-inositol-1(or 4)-monophosphatase: LUW96_14735, suhB.
Glycerone <=> Glycerone phosphate. Phosphoenolpyruvate + Glycerone <=> Pyruvate + Glycerone phosphate (R01012, EC 2.7.1.121). Catalysed by phosphoenolpyruvate---glycerone phosphotransferase subunit DhaK: dhaK (LUW96_03105); phosphoenolpyruvate---glycerone phosphotransferase subunit DhaL: dhaL (LUW96_03110); phosphoenolpyruvate---glycerone phosphotransferase subunit DhaM: dhaM (LUW96_03115).
Glycerone <=> Glycerol. Glycerol + NAD+ <=> Glycerone + NADH + H+ (R01034, EC 1.1.1.6). Catalysed by glycerol dehydrogenase: LUW96_03100, LUW96_07285.
4-Aminobutyraldehyde <=> 4-Aminobutanoate. 4-Aminobutyraldehyde + NAD+ + H2O <=> 4-Aminobutanoate + NADH + H+ (R02549, EC 1.2.1.19). Catalysed by aminobutyraldehyde dehydrogenase: patD.
N-Methylputrescine <=> 1-Methylpyrrolinium. N-Methylputrescine + Oxygen + H+ <=> 1-Methylpyrrolinium + Hydrogen peroxide + Ammonia (R04027, EC 1.4.3.21). Catalysed by primary-amine oxidase: tynA.
Putrescine <=> N-Acetylputrescine. Acetyl-CoA + Putrescine <=> CoA + N-Acetylputrescine (R01154, EC 2.3.1.57). Catalysed by diamine N-acetyltransferase: speG (LUW96_22285).
Putrescine <=> 4-Aminobutyraldehyde. Putrescine + 2-Oxoglutarate <=> 4-Aminobutyraldehyde + L-Glutamate (R01155, EC 2.6.1.82). Catalysed by putrescine aminotransferase: ygjG.
3,4-Dihydroxymandelaldehyde <=> 3,4-Dihydroxyphenylethyleneglycol. 3,4-Dihydroxyphenylethyleneglycol + NAD+ <=> 3,4-Dihydroxymandelaldehyde + NADH + H+ (R04880, EC 1.1.1.1). Catalysed by alcohol dehydrogenase: fucO; S-(hydroxymethyl)glutathione dehydrogenase / alcohol dehydrogenase: LUW96_20120; acetaldehyde dehydrogenase / alcohol dehydrogenase: adhE; alcohol dehydrogenase, propanol-preferring: adhP.
Creatinine <=> Creatine. Creatinine + H2O <=> Creatine (R01884, EC 3.5.2.10). Catalysed by creatinine amidohydrolase: LUW96_21475.
Creatinine <=> N-Methylhydantoin. Creatinine + H2O <=> N-Methylhydantoin + Ammonia (R02922, EC 3.5.4.21). Catalysed by cytosine/creatinine deaminase: LUW96_04545, codA.
L-Glutamate 5-semialdehyde <=> L-Glutamate. L-Glutamate 5-semialdehyde + NAD+ + H2O <=> L-Glutamate + NADH + H+ (R00245, EC 1.2.1.88). Catalysed by RHH-type transcriptional regulator, proline utilization regulon repressor / proline dehydrogenase / delta 1-pyrroline-5-carboxylate dehydrogenase: putA.
3'-Phosphoadenylyl sulfate <=> Adenylyl sulfate. 3'-Phosphoadenylyl sulfate + H2O <=> Adenylyl sulfate + Orthophosphate (R00508, EC 3.1.3.7). Catalysed by 3'(2'), 5'-bisphosphate nucleotidase: cysQ (LUW96_09215).
D-Tagatose <=> D-Tagatose 6-phosphate. ATP + D-Tagatose <=> ADP + D-Tagatose 6-phosphate (R02927, EC 2.7.1.101). Catalysed by tagatose kinase: LUW96_03385.
Galactitol <=> Galactitol 1-phosphate. Galactitol + Protein N(pi)-phospho-L-histidine <=> Galactitol 1-phosphate + Protein histidine (R05570, EC 2.7.1.200). Catalysed by galactitol PTS system EIIA component: gatA (LUW96_03420); galactitol PTS system EIIB component: gatB (LUW96_03425); galactitol PTS system EIIC component: LUW96_03430, LUW96_21610.
Galactitol 1-phosphate <=> D-Tagatose 6-phosphate. Galactitol 1-phosphate + NAD+ <=> D-Tagatose 6-phosphate + NADH + H+ (R05571, EC 1.1.1.251). Catalysed by galactitol-1-phosphate 5-dehydrogenase: gatD (LUW96_03435).
D-Galactose <=> D-Tagatose (R13545, EC 5.3.1.4). Catalysed by L-arabinose isomerase: araA.
UDP-L-arabinose <=> UDP-L-arabinofuranose (R09009, EC 5.4.99.9). Catalysed by UDP-galactopyranose mutase: glf.
Lactose <=> alpha-D-Glucose + D-Galactose. Lactose + H2O <=> alpha-D-Glucose + D-Galactose (R01678, EC 3.2.1.23). Catalysed by beta-galactosidase: LUW96_22130; evolved beta-galactosidase subunit alpha: ebgA (LUW96_03150).
Raffinose <=> Sucrose. Raffinose + H2O <=> D-Galactose + Sucrose (R01103, EC 3.2.1.22). Catalysed by alpha-galactosidase: LUW96_17120; alpha-galactosidase: LUW96_07050.
Raffinose <=> Melibiose. Raffinose + H2O <=> Melibiose + D-Fructose (R02410, EC 3.2.1.26). Catalysed by beta-fructofuranosidase: LUW96_01835, LUW96_14170.
Melibiose <=> D-Glucose. Melibiose + H2O <=> D-Galactose + D-Glucose (R01101, EC 3.2.1.22). Catalysed by alpha-galactosidase: LUW96_17120; alpha-galactosidase: LUW96_07050.
Stachyose <=> D-Gal alpha 1->6D-Gal alpha 1->6D-Glucose. Stachyose + H2O <=> D-Gal alpha 1->6D-Gal alpha 1->6D-Glucose + D-Fructose (R03635, EC 3.2.1.26). Catalysed by beta-fructofuranosidase: LUW96_01835, LUW96_14170.
D-Gal alpha 1->6D-Gal alpha 1->6D-Glucose <=> D-Galactose. D-Gal alpha 1->6D-Gal alpha 1->6D-Glucose + H2O <=> D-Galactose + Melibiose (R05549, EC 3.2.1.22). Catalysed by alpha-galactosidase: LUW96_17120; alpha-galactosidase: LUW96_07050.
Raffinose <=> Stachyose. Stachyose + H2O <=> Raffinose + D-Galactose (R03634, EC 3.2.1.22). Catalysed by alpha-galactosidase: LUW96_17120; alpha-galactosidase: LUW96_07050.
sn-Glycerol 3-phosphate <=> Glycerone phosphate. sn-Glycerol 3-phosphate + NAD+ <=> Glycerone phosphate + NADH + H+ (R00842, EC 1.1.1.94). Catalysed by glycerol-3-phosphate dehydrogenase (NAD(P)+): gpsA (LUW96_05750).
sn-Glycerol 3-phosphate <=> Glycerone phosphate. sn-Glycerol 3-phosphate + NADP+ <=> Glycerone phosphate + NADPH + H+ (R00844, EC 1.1.1.94). Catalysed by glycerol-3-phosphate dehydrogenase (NAD(P)+): gpsA.
sn-Glycerol 3-phosphate <=> Glycerol. ATP + Glycerol <=> ADP + sn-Glycerol 3-phosphate (R00847, EC 2.7.1.30). Catalysed by glycerol kinase: glpK (LUW96_06050), LUW96_14570.
sn-Glycerol 3-phosphate <=> Glycerone phosphate. sn-Glycerol 3-phosphate + FAD <=> Glycerone phosphate + FADH2 (R00848, EC 1.1.5.3). Catalysed by glycerol-3-phosphate dehydrogenase: glpD (LUW96_04735), glpA (LUW96_26810); glycerol-3-phosphate dehydrogenase subunit B: glpB (LUW96_26815); glycerol-3-phosphate dehydrogenase subunit C: glpC (LUW96_26820).
sn-Glycerol 3-phosphate <=> 1-Acyl-sn-glycerol 3-phosphate. Acyl phosphate + sn-Glycerol 3-phosphate <=> 1-Acyl-sn-glycerol 3-phosphate + Orthophosphate (R12241, EC 2.3.1.275). Catalysed by acyl phosphate:glycerol-3-phosphate acyltransferase: plsY (LUW96_03005).
1-Organyl-2-lyso-sn-glycero-3-phosphocholine <=> 1-Radyl-2-acyl-sn-glycero-3-phosphocholine. 1-Radyl-2-acyl-sn-glycero-3-phosphocholine + H2O <=> 1-Organyl-2-lyso-sn-glycero-3-phosphocholine + Carboxylate (R07387, EC 3.1.1.4). Catalysed by phospholipase A1/A2: pldA.
1,2-Diacyl-sn-glycerol <=> Phosphatidate. ATP + 1,2-Diacyl-sn-glycerol <=> ADP + Phosphatidate (R02240, EC 2.7.1.107). Catalysed by diacylglycerol kinase (ATP): LUW96_08405.
N-Acetyl-D-glucosamine 6-phosphate <=> D-Glucosamine 6-phosphate. N-Acetyl-D-glucosamine 6-phosphate + H2O <=> D-Glucosamine 6-phosphate + Acetate (R02059, EC 3.5.1.25). Catalysed by N-acetylglucosamine-6-phosphate deacetylase: nagA (LUW96_07260), nagA (LUW96_15085).
N-Acetyl-D-glucosamine 6-phosphate <=> N-Acetyl-D-mannosamine 6-phosphate (R02087, EC 5.1.3.9). Catalysed by N-acylglucosamine-6-phosphate 2-epimerase: LUW96_06570.
N-Acetyl-D-glucosamine 6-phosphate <=> N-Acetylmuramic acid 6-phosphate. (R)-Lactate + N-Acetyl-D-glucosamine 6-phosphate <=> N-Acetylmuramic acid 6-phosphate + H2O (R08555, EC 4.2.1.126). Catalysed by N-acetylmuramic acid 6-phosphate etherase: murQ (LUW96_06240), LUW96_22445.
3-(Methylthio)propanoate <=> 1,2-Dihydroxy-5-(methylthio)pent-1-en-3-one. 1,2-Dihydroxy-5-(methylthio)pent-1-en-3-one + Oxygen <=> 3-(Methylthio)propanoate + Formate + CO (R07363, EC 1.13.11.53). Catalysed by 1,2-dihydroxy-3-keto-5-methylthiopentene dioxygenase: LUW96_14810.
Ethylene glycol <=> Glycolaldehyde. Ethylene glycol + NAD+ <=> Glycolaldehyde + NADH + H+ (R01781, EC 1.1.1.77). Catalysed by lactaldehyde reductase: fucO (LUW96_00950).
Phytic acid <=> Inositol 1,2,3,5,6-pentakisphosphate. Phytic acid + H2O <=> Inositol 1,2,3,5,6-pentakisphosphate + Orthophosphate (R03372, EC 3.1.3.26). Catalysed by 4-phytase / acid phosphatase: LUW96_14725.
Lactosylceramide <=> Globotriaosylceramide. H2O + Globotriaosylceramide <=> D-Galactose + Lactosylceramide (R05961, EC 3.2.1.22). Catalysed by alpha-galactosidase: LUW96_17120; alpha-galactosidase: LUW96_07050.
Pectate <=> 4-(4-Deoxy-alpha-D-gluc-4-enuronosyl)-D-galacturonate. Pectate <=> 4-(4-Deoxy-alpha-D-gluc-4-enuronosyl)-D-galacturonate + Pectate (R02361, EC 4.2.2.2, 4.2.2.9). Catalysed by pectate lyase: LUW96_17445; pectate disaccharide-lyase: LUW96_06665.
4-(4-Deoxy-alpha-D-gluc-4-enuronosyl)-D-galacturonate <=> 5-Dehydro-4-deoxy-D-glucuronate. 4-(4-Deoxy-alpha-D-gluc-4-enuronosyl)-D-galacturonate <=> 2 5-Dehydro-4-deoxy-D-glucuronate (R04382, EC 4.2.2.6). Catalysed by oligogalacturonide lyase: LUW96_01825, LUW96_01860.
Digalacturonate <=> 4-Deoxy-L-threo-hex-4-enopyranuronate. Digalacturonate <=> 4-Deoxy-L-threo-hex-4-enopyranuronate + D-Galacturonate (R13198, EC 4.2.2.6). Catalysed by oligogalacturonide lyase: LUW96_01825, LUW96_01860.
4-Deoxy-L-threo-hex-4-enopyranuronate <=> 5-Dehydro-4-deoxy-D-glucuronate (R13196, EC 4.2.99.25). Catalysed by unsaturated pyranuronate lyase: LUW96_01800.
Ethanolamine <=> Acetaldehyde. Ethanolamine <=> Acetaldehyde + Ammonia (R00749, EC 4.3.1.7). Catalysed by ethanolamine ammonia-lyase large subunit: LUW96_12485, eutB (LUW96_27620); ethanolamine ammonia-lyase small subunit: eutC (LUW96_12480), eutC (LUW96_27615); ethanolamine utilization protein EutA: eutA (LUW96_27625).
CDP-diacylglycerol <=> Phosphatidylglycerophosphate. CDP-diacylglycerol + sn-Glycerol 3-phosphate <=> CMP + Phosphatidylglycerophosphate (R01801, EC 2.7.8.5). Catalysed by CDP-diacylglycerol---glycerol-3-phosphate 3-phosphatidyltransferase: pgsA (LUW96_24725).
Phosphatidylglycerophosphate <=> Phosphatidylglycerol. Phosphatidylglycerophosphate + H2O <=> Phosphatidylglycerol + Orthophosphate (R02029, EC 3.1.3.27). Catalysed by phosphatidylglycerophosphatase A: pgpA (LUW96_12845); phosphatidylglycerophosphatase B: pgpB (LUW96_18780).
Cardiolipin <=> Phosphatidylglycerol. 2 Phosphatidylglycerol <=> Cardiolipin + Glycerol (R07390, EC 2.7.8.-). Catalysed by cardiolipin synthase A/B: clsB (LUW96_15795), cls (LUW96_23615).
D-Glucose 6-phosphate <=> D-Glucose. ATP + D-Glucose <=> ADP + D-Glucose 6-phosphate (R00299, EC 2.7.1.2). Catalysed by glucokinase: glk.
D-Glucose 6-phosphate <=> D-Fructose 6-phosphate (R00771, EC 5.3.1.9). Catalysed by glucose-6-phosphate isomerase: pgi.
Lactosylceramide <=> Glucosylceramide. Lactosylceramide + H2O <=> Glucosylceramide + D-Galactose (R03355, EC 3.2.1.23). Catalysed by beta-galactosidase: LUW96_22130.
Glutathione <=> Cys-Gly. Glutathione + H2O <=> Cys-Gly + L-Glutamate (R00494, EC 3.4.19.13). Catalysed by gamma-glutamyltranspeptidase / glutathione hydrolase: ggt (LUW96_04805).
Cys-Gly <=> Glycine + L-Cysteine. Cys-Gly + H2O <=> L-Cysteine + Glycine (R00899, EC 3.4.11.1, 3.4.11.2, 3.4.11.23, 3.4.13.-). Catalysed by leucyl aminopeptidase: pepA (LUW96_09530), LUW96_21665; aminopeptidase N: pepN (LUW96_16850); dipeptidase D: pepD (LUW96_11985); PepB aminopeptidase: pepB (LUW96_28000).
Glutathione <=> (5-L-Glutamyl)-L-amino acid. Glutathione + L-Amino acid <=> Cys-Gly + (5-L-Glutamyl)-L-amino acid (R01262, EC 2.3.2.2). Catalysed by gamma-glutamyltranspeptidase / glutathione hydrolase: ggt.
Glutathione <=> R-S-Glutathione. RX + Glutathione <=> Halide + R-S-Glutathione (R03522, EC 2.5.1.18). Catalysed by glutathione S-transferase: LUW96_05200, LUW96_08540, LUW96_16090, gstA (LUW96_19915), gstA (LUW96_22760), yfcF (LUW96_27120).
R-S-Glutathione <=> R-S-Cysteinylglycine. R-S-Glutathione + H2O <=> R-S-Cysteinylglycine + L-Glutamate (R03916, EC 2.3.2.2). Catalysed by gamma-glutamyltranspeptidase / glutathione hydrolase: ggt.
R-S-Cysteinylglycine <=> S-Substituted L-cysteine. R-S-Cysteinylglycine + H2O <=> S-Substituted L-cysteine + Glycine (R04951, EC 3.4.11.1, 3.4.11.2, 3.4.11.23, 3.4.13.-). Catalysed by leucyl aminopeptidase: pepA, LUW96_21665; aminopeptidase N: pepN; dipeptidase D: pepD; PepB aminopeptidase: pepB.
Glutathione disulfide <=> Glutathione. 2 Glutathione + NADP+ <=> Glutathione disulfide + NADPH + H+ (R00115, EC 1.8.1.7). Catalysed by glutathione reductase (NADPH): gorA (LUW96_05195).
Glutathione <=> 5-Oxoproline + Cys-Gly. Glutathione <=> Cys-Gly + 5-Oxoproline (R11861, EC 4.3.2.7). Catalysed by glutathione-specific gamma-glutamylcyclotransferase: LUW96_23820.
Glutathione disulfide <=> Glutathione. Hydrogen peroxide + 2 Glutathione <=> Glutathione disulfide + 2 H2O (R00274, EC 1.11.1.9). Catalysed by glutathione peroxidase: LUW96_23520.
Tetrathionate <=> Thiosulfate. Tetrathionate + 2 e- <=> 2 Thiosulfate (R10150). Catalysed by tetrathionate reductase subunit A: ttrA (LUW96_21320); tetrathionate reductase subunit B: ttrB (LUW96_21310); tetrathionate reductase subunit C: ttrC (LUW96_21315).
L-Fucose <=> L-Fuculose (R03163, EC 5.3.1.25, 5.3.1.3). Catalysed by L-fucose/D-arabinose isomerase: fucI (LUW96_01360).
L-Fuculose <=> L-Fuculose 1-phosphate. ATP + L-Fuculose <=> ADP + L-Fuculose 1-phosphate (R03241, EC 2.7.1.51). Catalysed by L-fuculokinase: fucK (LUW96_01365).
L-Fuculose 1-phosphate <=> Glycerone phosphate. L-Fuculose 1-phosphate <=> Glycerone phosphate + (S)-Lactaldehyde (R02262, EC 4.1.2.17). Catalysed by L-fuculose-phosphate aldolase: fucA.
Nitroalkane <=> Nitrite. Ethylnitronate + Oxygen + Reduced FMN <=> Acetaldehyde + Nitrite + FMN + H2O (R00025, EC 1.13.12.16). Catalysed by nitronate monooxygenase: LUW96_21750.
Peptide <=> L-Proline. Peptide + H2O <=> L-Proline + Peptide (R00135, EC 3.4.11.5). Catalysed by proline iminopeptidase: LUW96_25870.
Pyridoxal <=> Pyridoxal phosphate. Pyridoxal phosphate + H2O <=> Pyridoxal + Orthophosphate (R00173, EC 3.1.3.74). Catalysed by pyridoxal phosphatase: LUW96_15610; sugar-phosphatase / pyridoxal phosphatase: yigL.
(R)-Malate <=> Pyruvate. (R)-Malate + NAD+ <=> Pyruvate + CO2 + NADH + H+ (R00215, EC 1.1.1.83). Catalysed by tartrate dehydrogenase/decarboxylase / D-malate dehydrogenase: LUW96_17525.
(R,R)-Tartaric acid <=> Oxaloacetate. (R,R)-Tartaric acid <=> Oxaloacetate + H2O (R00339, EC 4.2.1.32). Catalysed by L(+)-tartrate dehydratase alpha subunit: ttdA (LUW96_03950); L(+)-tartrate dehydratase beta subunit: ttdB (LUW96_03945).
4-Hydroxy-2-oxoglutarate <=> Glyoxylate. 4-Hydroxy-2-oxoglutarate <=> Pyruvate + Glyoxylate (R00470, EC 4.1.3.42). Catalysed by 2-dehydro-3-deoxyphosphogluconate aldolase / (4S)-4-hydroxy-2-oxoglutarate aldolase: LUW96_24465.
L-Asparagine <=> L-Aspartate. ATP + L-Aspartate + Ammonia <=> AMP + Diphosphate + L-Asparagine (R00483, EC 6.3.1.1). Catalysed by aspartate--ammonia ligase: asnA (LUW96_06735).
L-Asparagine <=> L-Aspartate. L-Asparagine + H2O <=> L-Aspartate + Ammonia (R00485, EC 3.5.1.1). Catalysed by L-asparaginase: fraE (LUW96_18240), ansA (LUW96_18425); L-asparaginase / beta-aspartyl-peptidase: iaaA (LUW96_16040).
Nitrile <=> Ammonia. Nitrile + 2 H2O <=> Carboxylate + Ammonia (R00540, EC 3.5.5.1). Catalysed by nitrilase: LUW96_26105, LUW96_28315.
L-Asparagine <=> L-Aspartate. ATP + L-Aspartate + L-Glutamine + H2O <=> AMP + Diphosphate + L-Asparagine + L-Glutamate (R00578, EC 6.3.5.4). Catalysed by asparagine synthase (glutamine-hydrolysing): asnB (LUW96_15070).
ITP <=> IDP. ITP + H2O <=> IDP + Orthophosphate (R00719, EC 3.6.1.73). Catalysed by inosine/xanthosine triphosphatase: yjjX (LUW96_10640).
ITP <=> IMP. ITP + H2O <=> IMP + Diphosphate (R00720, EC 3.6.1.66). Catalysed by XTP/dITP diphosphohydrolase: LUW96_02670; nucleoside triphosphate diphosphatase: mazG.
ITP <=> IDP. ATP + IDP <=> ADP + ITP (R00722, EC 2.7.4.6). Catalysed by nucleoside-diphosphate kinase: ndk.
Ethanol <=> Acetaldehyde. Ethanol + NADP+ <=> Acetaldehyde + NADPH + H+ (R00746, EC 1.1.1.2). Catalysed by alcohol/geraniol dehydrogenase (NADP+): LUW96_09625; alcohol dehydrogenase (NADP+): LUW96_06160.
Ethanol <=> Acetaldehyde. Ethanol + NAD+ <=> Acetaldehyde + NADH + H+ (R00754, EC 1.1.1.1). Catalysed by alcohol dehydrogenase: fucO; S-(hydroxymethyl)glutathione dehydrogenase / alcohol dehydrogenase: LUW96_20120; alcohol dehydrogenase: eutG (LUW96_27635); acetaldehyde dehydrogenase / alcohol dehydrogenase: adhE; alcohol dehydrogenase, propanol-preferring: adhP.
Maltose 6'-phosphate <=> D-Glucose 6-phosphate. H2O + Maltose 6'-phosphate <=> D-Glucose + D-Glucose 6-phosphate (R00838, EC 3.2.1.122). Catalysed by maltose-6'-phosphate glucosidase: LUW96_00285, LUW96_06420, LUW96_25345.
Mannitol <=> D-Fructose. Mannitol + NAD+ <=> D-Fructose + NADH + H+ (R00868, EC 1.1.1.11). Catalysed by D-arabinitol 4-dehydrogenase: LUW96_26015.
D-Sorbitol <=> D-Fructose. D-Sorbitol + NAD+ <=> D-Fructose + NADH + H+ (R00875, EC 1.1.1.14). Catalysed by L-iditol 2-dehydrogenase: LUW96_18390.
D-Ribose <=> D-Ribose 5-phosphate. ATP + D-Ribose <=> ADP + D-Ribose 5-phosphate (R01051, EC 2.7.1.15). Catalysed by ribokinase: LUW96_02095, rbsK (LUW96_06775), LUW96_21245.
ADP-ribose <=> D-Ribose 5-phosphate. ADP-ribose + H2O <=> AMP + D-Ribose 5-phosphate (R01054, EC 3.6.1.13, 3.6.1.-). Catalysed by ADP-ribose diphosphatase: nudF (LUW96_02925), LUW96_06175; ADP compounds hydrolase: nudE (LUW96_04675).
Butanal <=> Butanoyl-CoA. Butanal + CoA + NAD+ <=> Butanoyl-CoA + NADH + H+ (R01172, EC 1.2.1.10). Catalysed by acetaldehyde dehydrogenase (acetylating): LUW96_10010; acetaldehyde dehydrogenase / alcohol dehydrogenase: adhE; acetaldehyde dehydrogenase: LUW96_23320.
2-Oxosuccinamate <=> Oxaloacetate. 2-Oxosuccinamate + H2O <=> Oxaloacetate + Ammonia (R00348, EC 3.5.1.3). Catalysed by omega-amidase: LUW96_11900.
Phenyllactate <=> Phenylpyruvate. Phenyllactate + NAD+ <=> Phenylpyruvate + NADH + H+ (R01370, EC 1.1.1.237). Catalysed by hydroxycarboxylate dehydrogenase B: LUW96_23190.
Phenyllactate <=> Phenylpyruvate. Phenyllactate + NADP+ <=> Phenylpyruvate + NADPH + H+ (R01371, EC 1.1.1.237). Catalysed by hydroxycarboxylate dehydrogenase B: LUW96_23190.
Acyl-[acyl-carrier protein] <=> trans-2,3-Dehydroacyl-[acyl-carrier protein]. Acyl-[acyl-carrier protein] + NADP+ <=> trans-2,3-Dehydroacyl-[acyl-carrier protein] + NADPH + H+ (R01404, EC 1.3.1.10). Catalysed by enoyl-[acyl-carrier protein] reductase I: fabI.
5-Methylcytosine <=> Thymine. 5-Methylcytosine + H2O <=> Thymine + Ammonia (R01411, EC 3.5.4.1). Catalysed by cytosine/creatinine deaminase: LUW96_04545, codA.
1,4-beta-D-Xylan <=> D-Xylose. D-Xylose + 1,4-beta-D-Xylan <=> 1,4-beta-D-Xylan + H2O (R01433, EC 3.2.1.37). Catalysed by xylan 1,4-beta-xylosidase: LUW96_00300, LUW96_03240, LUW96_19375.
D-Xylonate <=> 2-Dehydro-3-deoxy-D-xylonate. D-Xylonate <=> 2-Dehydro-3-deoxy-D-xylonate + H2O (R02429, EC 4.2.1.82). Catalysed by xylonate dehydratase: LUW96_00310.
2-Dehydro-3-deoxy-D-xylonate <=> Pyruvate. 2-Dehydro-3-deoxy-D-xylonate <=> Pyruvate + Glycolaldehyde (R01782, EC 4.1.2.28). Catalysed by 2-dehydro-3-deoxy-D-pentonate aldolase: LUW96_00315, LUW96_04845.
D-Xylose <=> D-Xylulose (R01432, EC 5.3.1.5). Catalysed by xylose isomerase: xylA.
Cob(I)alamin <=> Cobamide coenzyme. ATP + Cob(I)alamin <=> Triphosphate + Cobamide coenzyme (R01492, EC 2.5.1.154, 2.5.1.17). Catalysed by ethanolamine utilization cobalamin adenosyltransferase: eutT (LUW96_27665); cob(I)alamin adenosyltransferase: cobO.
Deoxycytidine <=> dCMP. dCMP + H2O <=> Deoxycytidine + Orthophosphate (R01664, EC 3.1.3.5, 3.1.3.89, 3.1.3.-). Catalysed by 5'-nucleotidase: LUW96_15075; 5'/3'-nucleotidase: surE; 5'-deoxynucleotidase: yfbR; pyrimidine 5'-nucleotidase: yjjG; 5'-nucleotidase / UDP-sugar diphosphatase: ushA.
Pyridoxal <=> Pyridoxine. Pyridoxine + NADP+ <=> Pyridoxal + NADPH + H+ (R01708, EC 1.1.1.65). Catalysed by pyridoxine 4-dehydrogenase: LUW96_01890.
Pyridoxal <=> Pyridoxamine. Pyridoxamine + H2O + Oxygen <=> Pyridoxal + Ammonia + Hydrogen peroxide (R01710, EC 1.4.3.5). Catalysed by pyridoxamine 5'-phosphate oxidase: pdxH.
Pyridoxal <=> Pyridoxine. Pyridoxine + Oxygen <=> Pyridoxal + Hydrogen peroxide (R01711, EC 1.4.3.5). Catalysed by pyridoxamine 5'-phosphate oxidase: pdxH.
(R)-S-Lactoylglutathione <=> (R)-Lactate. (R)-S-Lactoylglutathione + H2O <=> Glutathione + (R)-Lactate (R01736, EC 3.1.2.6). Catalysed by hydroxyacylglutathione hydrolase: gloB (LUW96_11875), LUW96_16825.
2-Keto-D-gluconic acid <=> D-Gluconic acid. D-Gluconic acid + NADP+ <=> 2-Keto-D-gluconic acid + NADPH + H+ (R01739, EC 1.1.1.215). Catalysed by glyoxylate/hydroxypyruvate/2-ketogluconate reductase: ghrB.
O-Acetyl-L-homoserine <=> L-Homoserine. Acetyl-CoA + L-Homoserine <=> CoA + O-Acetyl-L-homoserine (R01776, EC 2.3.1.31). Catalysed by homoserine O-succinyltransferase/O-acetyltransferase: metA.
Quinate <=> 3-Dehydroquinate. Quinate + PQQ <=> PQQH2 + 3-Dehydroquinate (R01873, EC 1.1.5.8). Catalysed by quinate dehydrogenase (quinone): LUW96_20130, LUW96_23075.
Glutathionylspermidine <=> Spermidine + Glutathione. ATP + Glutathione + Spermidine <=> ADP + Orthophosphate + Glutathionylspermidine (R01917, EC 6.3.1.8). Catalysed by glutathionylspermidine amidase/synthetase: gss (LUW96_02790).
Glutathionylspermidine <=> Spermidine + Glutathione. Glutathionylspermidine + H2O <=> Glutathione + Spermidine (R01918, EC 3.5.1.78). Catalysed by glutathionylspermidine amidase/synthetase: gss.
O-Acetyl-L-homoserine <=> L-Homocysteine. O-Acetyl-L-homoserine + Thiosulfate + Thioredoxin + H+ <=> L-Homocysteine + Sulfite + Thioredoxin disulfide + Acetate (R02026). Catalysed by cystathionine gamma-synthase: metB.
Mannitol <=> D-Mannitol 1-phosphate. D-Mannitol 1-phosphate + H2O <=> Mannitol + Orthophosphate (R02167, EC 3.1.3.22). Catalysed by mannitol-1-/sugar-/sorbitol-6-phosphatase: LUW96_27055; mannitol-1-/sugar-/sorbitol-6-/2-deoxyglucose-6-phosphatase: hxpB (LUW96_18620), LUW96_26000.
D-Mannitol 1-phosphate <=> D-Fructose 6-phosphate. D-Mannitol 1-phosphate + NAD+ <=> D-Fructose 6-phosphate + NADH + H+ (R00758, EC 1.1.1.17). Catalysed by mannitol-1-phosphate 5-dehydrogenase: mtlD (LUW96_05705).
Propane-1,2-diol <=> (S)-Lactaldehyde. Propane-1,2-diol + NAD+ <=> (S)-Lactaldehyde + NADH + H+ (R02257, EC 1.1.1.77). Catalysed by lactaldehyde reductase: fucO.
(S)-Lactaldehyde <=> (S)-Lactate. (S)-Lactaldehyde + NAD+ + H2O <=> (S)-Lactate + NADH + H+ (R01446, EC 1.2.1.22). Catalysed by lactaldehyde dehydrogenase / glycolaldehyde dehydrogenase: aldA.
(S)-Lactaldehyde <=> Methylglyoxal. (S)-Lactaldehyde + NAD+ <=> Methylglyoxal + NADH + H+ (R10715, EC 1.1.1.6). Catalysed by glycerol dehydrogenase: LUW96_03100, LUW96_07285.
Arachidonate <=> Phosphatidylcholine. Phosphatidylcholine + H2O <=> 1-Acyl-sn-glycero-3-phosphocholine + Arachidonate (R01317, EC 3.1.1.4). Catalysed by phospholipase A1/A2: pldA.
Nicotinamide-beta-riboside <=> Nicotinamide. Nicotinamide-beta-riboside + Orthophosphate <=> Nicotinamide + alpha-D-Ribose 1-phosphate (R02294, EC 2.4.2.1). Catalysed by purine-nucleoside phosphorylase: xapA; purine-nucleoside phosphorylase: deoD.
Nicotinamide-beta-riboside <=> Nicotinamide D-ribonucleotide. Nicotinamide D-ribonucleotide + H2O <=> Nicotinamide-beta-riboside + Orthophosphate (R02323, EC 3.1.3.5). Catalysed by 5'-nucleotidase: LUW96_15075; 5'/3'-nucleotidase: surE; 5'-nucleotidase / UDP-sugar diphosphatase: ushA.
Nicotinamide D-ribonucleotide <=> NAD+. NAD+ + H2O <=> AMP + Nicotinamide D-ribonucleotide (R00103, EC 3.6.1.22, 3.6.1.9). Catalysed by NAD+ diphosphatase: nudC; nucleoside triphosphate diphosphatase: mazG.
Nicotinamide D-ribonucleotide <=> NAD+. ATP + Nicotinamide D-ribonucleotide <=> Diphosphate + NAD+ (R00137, EC 2.7.7.1, 2.7.7.18). Catalysed by nicotinate-nucleotide adenylyltransferase: nadD; HTH-type transcriptional regulator, transcriptional repressor of NAD biosynthesis genes: nadR.
Nicotinamide D-ribonucleotide <=> Nicotinamide. Nicotinamide D-ribonucleotide + Diphosphate <=> Nicotinamide + 5-Phospho-alpha-D-ribose 1-diphosphate (R01271, EC 2.4.2.12). Catalysed by nicotinamide phosphoribosyltransferase: LUW96_04470.
Nicotinamide D-ribonucleotide <=> Nicotinate D-ribonucleotide. Nicotinamide D-ribonucleotide + H2O <=> Nicotinate D-ribonucleotide + Ammonia (R02322, EC 3.5.1.42). Catalysed by nicotinamide-nucleotide amidase: pncC (LUW96_00660).
Nicotinamide-beta-riboside <=> Nicotinamide D-ribonucleotide. ATP + Nicotinamide-beta-riboside <=> ADP + Nicotinamide D-ribonucleotide (R02324, EC 2.7.1.22). Catalysed by HTH-type transcriptional regulator, transcriptional repressor of NAD biosynthesis genes: nadR.
Propane-1,2-diol <=> Propanal. Propane-1,2-diol <=> Propanal + H2O (R02376, EC 4.2.1.28). Catalysed by propanediol dehydratase large subunit: pduC (LUW96_01550); propanediol dehydratase medium subunit: pduD (LUW96_01555); propanediol dehydratase small subunit: pduE (LUW96_01560).
Propane-1-ol <=> Propanal. Propane-1-ol + NAD+ <=> Propanal + NADH + H+ (R02377, EC 1.1.1.202). Catalysed by 1-propanol dehydrogenase: pduQ (LUW96_01610).
L-Rhamnose <=> L-Rhamnulose (R02437, EC 5.3.1.14). Catalysed by L-rhamnose isomerase: rhaA (LUW96_07120).
L-Rhamnulose <=> L-Rhamnulose 1-phosphate. ATP + L-Rhamnulose <=> ADP + L-Rhamnulose 1-phosphate (R03014, EC 2.7.1.5). Catalysed by rhamnulokinase: rhaB.
L-Rhamnulose 1-phosphate <=> Glycerone phosphate. L-Rhamnulose 1-phosphate <=> Glycerone phosphate + (S)-Lactaldehyde (R02263, EC 4.1.2.19). Catalysed by rhamnulose-1-phosphate aldolase: rhaD.
L-Rhamnonate <=> 2-Dehydro-3-deoxy-L-rhamnonate. L-Rhamnonate <=> 2-Dehydro-3-deoxy-L-rhamnonate + H2O (R03774, EC 4.2.1.90). Catalysed by L-rhamnonate dehydratase: rhmD (LUW96_26835).
2-Dehydro-3-deoxy-L-rhamnonate <=> (S)-Lactaldehyde. 2-Dehydro-3-deoxy-L-rhamnonate <=> (S)-Lactaldehyde + Pyruvate (R02261, EC 4.1.2.53). Catalysed by 2-dehydro-3-deoxy-L-rhamnonate aldolase: yfaU (LUW96_26825).
Deoxycytidine <=> Deoxyuridine. Deoxycytidine + H2O <=> Deoxyuridine + Ammonia (R02485, EC 3.5.4.5). Catalysed by cytidine deaminase: cdd.
Deoxyuridine <=> dUMP. ATP + Deoxyuridine <=> ADP + dUMP (R02099, EC 2.7.1.21). Catalysed by thymidine kinase: tdk.
Deoxyuridine <=> dUMP. dUMP + H2O <=> Deoxyuridine + Orthophosphate (R02102, EC 3.1.3.5, 3.1.3.89, 3.1.3.-). Catalysed by 5'-nucleotidase: LUW96_15075; 5'/3'-nucleotidase: surE; 5'-deoxynucleotidase: yfbR; pyrimidine 5'-nucleotidase: yjjG; 5'-nucleotidase / UDP-sugar diphosphatase: ushA.
Deoxyuridine <=> Uracil. Deoxyuridine + Orthophosphate <=> Uracil + 2-Deoxy-D-ribose 1-phosphate (R02484, EC 2.4.2.3, 2.4.2.4, 2.4.2.1). Catalysed by uridine phosphorylase: LUW96_07470, udp; thymidine phosphorylase: deoA; purine-nucleoside phosphorylase: xapA; purine-nucleoside phosphorylase: deoD.
(R)-Lactaldehyde <=> Methylglyoxal. (R)-Lactaldehyde + NAD+ <=> Methylglyoxal + NADH + H+ (R02527, EC 1.1.1.79). Catalysed by glyoxylate/hydroxypyruvate reductase: LUW96_00365, ghrA.
(R)-S-Lactoylglutathione <=> Methylglyoxal. (R)-S-Lactoylglutathione <=> Glutathione + Methylglyoxal (R02530, EC 4.4.1.5). Catalysed by lactoylglutathione lyase: LUW96_02105, gloA (LUW96_22845), LUW96_23040.
Mannitol <=> D-Mannitol 1-phosphate. Protein N(pi)-phospho-L-histidine + Mannitol <=> Protein histidine + D-Mannitol 1-phosphate (R02704, EC 2.7.1.197). Catalysed by mannitol PTS system EIIA component: LUW96_23990; mannitol PTS system EIICBA or EIICB component: LUW96_05700.
beta-D-Fructose 6-phosphate <=> alpha-D-Glucose 6-phosphate. alpha-D-Glucose 6-phosphate <=> beta-D-Fructose 6-phosphate (R02740, EC 5.3.1.9). Catalysed by glucose-6-phosphate isomerase: pgi.
2-Deoxy-D-ribose 1-phosphate <=> 2-Deoxy-D-ribose 5-phosphate (R02749, EC 5.4.2.7). Catalysed by phosphopentomutase: LUW96_04590, deoB.
2-Deoxy-D-ribose 5-phosphate <=> D-Glyceraldehyde 3-phosphate. 2-Deoxy-D-ribose 5-phosphate <=> D-Glyceraldehyde 3-phosphate + Acetaldehyde (R01066, EC 4.1.2.4). Catalysed by deoxyribose-phosphate aldolase: deoC (LUW96_02080), deoC (LUW96_10580).
2-Deoxy-D-ribose 5-phosphate <=> Deoxyribose. 2-Deoxy-D-ribose 5-phosphate + ADP <=> Deoxyribose + ATP (R02750, EC 2.7.1.15). Catalysed by ribokinase: LUW96_02095, rbsK, LUW96_21245.
3-Oxoacyl-[acyl-carrier protein] <=> (3R)-3-Hydroxyacyl-[acyl-carrier protein]. (3R)-3-Hydroxyacyl-[acyl-carrier protein] + NADP+ <=> 3-Oxoacyl-[acyl-carrier protein] + NADPH + H+ (R02767, EC 1.1.1.100). Catalysed by 3-oxoacyl-[acyl-carrier protein] reductase: LUW96_00975, fabG, LUW96_08115, LUW96_12130, LUW96_17100, LUW96_21600.
